One subsystem of ICLAU Benito-Vaquerizo (cobra) (asuazos/Tesis_DIB), a genome-scale metabolic model of an organism or community that the file does not name: 6 reactions and 6 genes.
The model file names no subsystems; reactions are grouped by the subsystem or pathway that their identifiers have in BiGG, VMH, KEGG or MetaCyc, so a group may be only a fragment of its pathway.

- Tartrate → H2O + Oxaloacetate in the cytosol_auto. (R,R)-Tartrate hydro-lyase (EC 4.2.1.32), encoded by CAETHG_RS09215 or CAETHG_RS09220.
- 4-Hydroxy-2-oxoglutarate ⇌ Pyruvate + glyoxylate in the cytosol_auto. 4-Hydroxy-2-oxoglutarate glyoxylate-lyase (EC 4.1.3.16, 4.1.3.42), encoded by (CAETHG_RS15975 or CAETHG_RS16910) and (CAETHG_RS15975 or CAETHG_RS16910).
- H+ + 2 glyoxylate → CO2 + Tartronate semialdehyde in the cytosol_auto. Glyoxylate carboxy-lyase (dimerizing) (EC 4.1.1.47), no gene assigned.
- NAD+ + Glycerate ⇌ H+ + NADH + Tartronate semialdehyde in the cytosol_auto. (R)-Glycerate:NAD+ oxidoreductase (EC 1.1.1.60), encoded by CAETHG_RS10710.
- H+ + NADPH + Tartronate semialdehyde → NADP+ + Glycerate in the cytosol_auto. (R)-Glycerate:NADP+ oxidoreductase (EC 1.1.1.60), encoded by CAETHG_RS10710.
- H2O + 2-Phosphoglycolate → H+ + Phosphate + Glycolate in the cytosol_auto. 2-Phosphoglycolate phosphohydrolase (EC 3.1.3.18), encoded by CAETHG_RS12275.

Genes: CAETHG_RS09215, CAETHG_RS09220, CAETHG_RS15975, CAETHG_RS16910, CAETHG_RS12275, CAETHG_RS10710

Subsystem: Glyoxylate and dicarboxylate metabolism